One subsystem of AGORA2 Campylobacter coli JV20, a genome-scale metabolic model of Campylobacter coli JV20, version 2.01: 12 reactions and 10 genes.

- Acetyl-CoA + Carboxybiotin-carboxyl-carrier protein → Holocarboxylase (biotin covalent bound to Lys residue of apoC) + Malonyl-CoA in the cytosol. Acetyl-CoA:carbon-dioxide ligase (ADP-forming) (EC 6.4.1.2), encoded by 864566.3.peg.1039 and 864566.3.peg.1369.
- Acetate + ATP ⇌ Acetyl phosphate + ADP in the cytosol. acetate kinase (EC 2.7.2.1), encoded by 864566.3.peg.1584.
- Acetyl-CoA + phosphate ⇌ Acetyl phosphate + CoA in the cytosol. phosphotransacetylase (EC 2.3.1.8), encoded by 864566.3.peg.1583.
- D-Glyceraldehyde + H+ + NADH ⇌ Glycerol + NAD+ in the cytosol. alcohol dehydrogenase (glycerol) (EC 1.1.1.1), encoded by 864566.3.peg.708.
- H2O + (R)-S-lactoylglutathionate(1-) → Reduced glutathione + H+ + D-lactate in the cytosol. Hydroxyacylglutathione Hydrolase (EC 3.1.2.6), encoded by 864566.3.peg.542.
- D-lactate + NAD+ ⇌ H+ + NADH + Pyruvate in the cytosol. D-Lactate Dehydrogenase (EC 1.1.1.28), no gene assigned.
- Acetyl-CoA + CO2 + Reduced ferredoxin ⇌ CoA + Oxidized ferredoxin + H+ + Pyruvate in the cytosol. Pyruvate-flavodoxin oxidoreductase (EC 1.2.7.-) (EC 1.2.7.1), encoded by 864566.3.peg.636.
- H2O + (S)-lactaldehyde + NAD+ → 2 H+ + L-lactate + NADH in the cytosol. Lactaldehyde Dehydrogenase (EC 1.2.1.22), encoded by 864566.3.peg.1418.
- 2 Ferricytochrome c + L-lactate → 2 Ferrocytochrome C + 2 H+ + Pyruvate in the cytosol. L-Lactate dehydrogenase, irreversible, encoded by 864566.3.peg.171.
- L-lactate + Ubiquinone-8 → Pyruvate + Ubiquinol-8 in the cytosol. L-Lactate dehydrogenase (ubiquinone) (EC 1.1.2.3), encoded by 864566.3.peg.171.
- L-lactate + Menaquinone 8 → Menaquinol 8 + Pyruvate in the cytosol. L-Lactate dehydrogenase (menaquinone) (EC 1.1.2.3), encoded by 864566.3.peg.171.
- L-malate + NADP+ → CO2 + NADPH + Pyruvate in the cytosol. Malic Enzyme (NADP) (EC 1.1.1.40), encoded by 864566.3.peg.30.

Subsystem: Pyruvate metabolism